# Cardiolipin Biosynthesis CL(18:1(9Z)/16:1(9Z)/20:5(5Z,8Z,11Z,14Z,17Z)/22:6(4Z,7Z,10Z,13Z,16Z,19Z)) (SMP0652468)

Organism: Rattus norvegicus
Category: Metabolite Pathway / Metabolic

## Summary
Cardiolipin (CL) is an important component of the inner mitochondrial membrane where it constitutes about 20% of the total lipid composition. It is essential for the optimal function of numerous enzymes that are involved in mitochondrial energy metabolism (Wikipedia). Cardiolipin biosynthesis occurs mainly in the mitochondria, but there also exists an alternative synthesis route for CDP-diacylglycerol that takes place in the endoplasmic reticulum. This second route may supplement this pathway. All membrane-localized enzymes are coloured dark green in the image. First, dihydroxyacetone phosphate (or glycerone phosphate) from glycolysis is used by the cytosolic enzyme glycerol-3-phosphate dehydrogenase [NAD(+)] to synthesize sn-glycerol 3-phosphate. Second, the mitochondrial outer membrane enzyme glycerol-3-phosphate acyltransferase esterifies an acyl-group to the sn-1 position of sn-glycerol 3-phosphate to form 1-acyl-sn-glycerol 3-phosphate (lysophosphatidic acid or LPA). Third, the enzyme 1-acyl-sn-glycerol-3-phosphate acyltransferase converts LPA into phosphatidic acid (PA or 1,2-diacyl-sn-glycerol 3-phosphate) by esterifying an acyl-group to the sn-2 position of the glycerol backbone. PA is then transferred to the inner mitochondrial membrane to continue cardiolipin synthesis. Fourth, magnesium-dependent phosphatidate cytidylyltransferase catalyzes the conversion of PA into CDP-diacylglycerol. Fifth, CDP-diacylglycerol--glycerol-3-phosphate 3-phosphatidyltransferase synthesizes phosphatidylglycerophosphate (PGP). Sixth, phosphatidylglycerophosphatase and protein-tyrosine phosphatase dephosphorylates PGP to form phosphatidylglycerol (PG). Last, cardiolipin synthase catalyzes the synthesis of cardiolipin by transferring a phosphatidyl group from a second CDP-diacylglycerol to PG. It requires a divalent metal cation cofactor.

## References
PMID 15057822, PMID 22673903, PMID 15489334, PMID 15632090